Model Exported from COBRA Toolbox (hongzhonglu/yeast_GEM_multi_omics_analysis): Steroid biosynthesis
Organism: Saccharomyces cerevisiae S288C
23 reactions and 17 genes.

1. acyl-CoA:sterol acyltransferase (oleoyl-CoA:ergosterol), ER membrane
   oleoyl-CoA + ergosterol -> CoA + ergosteryl oleate  (cytoplasm)
   Genes: ARE1 or ARE2
   Note: rxnDirection curated (PR #227)

2. C-s24 sterol reductase
   ergosta-5,7,22,24(28)-tetraen-3beta-ol + H+ + NADPH -> ergosterol + NADP(+)  (cytoplasm)
   Genes: ERG4

3. lanosterol synthase
   (S)-2,3-epoxysqualene -> lanosterol  (cytoplasm)
   Genes: ERG7

4. cytochrome P450 lanosterol 14-alpha-demethylase (NADP)
   2 H+ + lanosterol + 3 NADPH + 3 oxygen -> 4,4-dimethyl-5alpha-cholesta-8,14,24-trien-3beta-ol + formate + 4 H2O + 3 NADP(+)  (cytoplasm)
   Genes: ERG11 and NCP1

5. C-14 sterol reductase
   4,4-dimethyl-5alpha-cholesta-8,14,24-trien-3beta-ol + H+ + NADPH -> 14-demethyllanosterol + NADP(+)  (cytoplasm)
   Genes: ERG24

6. C-4 sterol methyl oxidase (4,4-dimethylzymosterol)
   14-demethyllanosterol + 5 H+ + 3 oxygen + 6 Ferrocytochrome b5 -> 4beta-methylzymosterol-4alpha-carboxylic acid + 4 H2O + 6 Ferricytochrome b5  (cytoplasm)
   Genes: ERG25
   Note: model.S(601,217) curated (PR #222)

7. C-3 sterol dehydrogenase (4-methylzymosterol)
   4beta-methylzymosterol-4alpha-carboxylic acid + NAD -> 3-dehydro-4-methylzymosterol + CO2 + NADH  (cytoplasm)
   Genes: ERG26
   Note: model.S(601,211) curated (PR #222)

8. C-3 sterol keto reductase (4-methylzymosterol)
   3-dehydro-4-methylzymosterol + H+ + NADPH -> 4alpha-methylzymosterol + NADP(+)  (cytoplasm)
   Genes: ERG27

9. C-4 methyl sterol oxidase
   4alpha-methylzymosterol + H+ + NADPH + oxygen -> H2O + NADP(+) + zymosterol intermediate 1a  (cytoplasm)
   Genes: ERG25

10. C-3 sterol dehydrogenase
   NADP(+) + zymosterol intermediate 1c -> CO2 + NADPH + zymosterol intermediate 2  (cytoplasm)
   Genes: ERG26
   Note: model.S(601,210) curated (PR #222)

11. C-3 sterol keto reductase (zymosterol)
   H+ + NADPH + zymosterol intermediate 2 -> NADP(+) + zymosterol  (cytoplasm)
   Genes: ERG27

12. S-adenosyl-methionine delta-24-sterol-c-methyltransferase
   S-adenosyl-L-methionine + zymosterol -> fecosterol + H+ + S-adenosyl-L-homocysteine  (cytoplasm)
   Genes: ERG6

13. cholestenol delta-isomerase, lumped reaction
   oxygen + S-adenosyl-L-methionine + zymosterol -> ergosta-5,7,22,24(28)-tetraen-3beta-ol + H+ + 2 H2O + S-adenosyl-L-homocysteine  (cytoplasm)

14. C-4 methyl sterol oxidase
   H+ + NADPH + oxygen + zymosterol intermediate 1a -> 2 H2O + NADP(+) + zymosterol intermediate 1b  (cytoplasm)
   Genes: ERG25

15. C-4 methyl sterol oxidase
   NADPH + oxygen + zymosterol intermediate 1b -> H2O + NADP(+) + zymosterol intermediate 1c  (cytoplasm)
   Genes: ERG25
   Note: model.S(601,216) curated (PR #222)

16. squalene epoxidase (NAD)
   H+ + NADH + oxygen + squalene -> (S)-2,3-epoxysqualene + H2O + NAD  (cytoplasm)
   Genes: ERG1

17. squalene epoxidase (NADP)
   H+ + NADPH + oxygen + squalene -> (S)-2,3-epoxysqualene + H2O + NADP(+)  (cytoplasm)
   Genes: ERG1

18. squalene synthase
   2 farnesyl diphosphate + H+ + NADPH -> 2 diphosphate + NADP(+) + squalene  (cytoplasm)
   Genes: ERG9

19. UDP-glucose:ergosterol glucosyltransferase
   ergosterol + UDP-D-glucose -> ergosterol 3-beta-D-glucoside + H+ + UDP  (cytoplasm)
   Genes: ATG26

20. ergosteryl ester hydrolase (16:1), lipid particle
   ergosteryl palmitoleate + H2O -> ergosterol + H+ + palmitoleate  (cytoplasm)
   Genes: TGL1 or YEH1

21. ergosteryl ester hydrolase (18:1), lipid particle
   H2O + ergosteryl oleate -> ergosterol + H+ + oleate  (cytoplasm)
   Genes: TGL1 or YEH1

22. zymosteryl ester hydrolase (16:1), cell envelope
   H2O + zymosteryl palmitoleate -> H+ + zymosterol + palmitoleate  (cytoplasm)
   Genes: YEH2

23. zymosteryl ester hydrolase (18:1), cell envelope
   H2O + zymosteryl oleate -> H+ + zymosterol + oleate  (cytoplasm)
   Genes: YEH2

Genes: ARE1, ARE2, ERG24, ERG26, ERG27, ERG25, ERG4, ERG11, NCP1, ERG7, ERG6, ERG1, ERG9, ATG26, TGL1, YEH1, YEH2